Model Exported from COBRA Toolbox (emilpaulitz/PCM): Propanoate metabolism
Organism: an organism or community that the file does not name
9 reactions and 25 genes.

- NAD+ + Enzyme N6-(dihydrolipoyl)lysine <-> NADH + H+, proton + Enzyme N6-(lipoyl)lysine in the chloroplast. enzyme N6-(dihydrolipoyl)lysine:NAD+ oxidoreductase (EC 1.8.1.4), encoded by At1g11860 and (lcl_NC_052392.1_prot_XP_008812961.1_50 or lcl_NC_052403.1_prot_XP_008777330.1_1177) and At2g35370 and (lcl_NC_052395.1_prot_XP_008797766.2_61 or lcl_NC_052402.1_prot_XP_008808050.2_406).
- CoA + 2 H+, proton + Propionyladenylate <-> Adenosine 5-monophosphate + Propanoyl-CoA in the chloroplast. Propionyladenylate:CoA propionyltransferase (EC 6.2.1.1), encoded by lcl_NC_052405.1_prot_XP_008811062.2_889.
- NADP+ + Propanoyl-CoA -> NADPH + H+, proton + Propenoyl-CoA in the chloroplast. propanoyl-CoA:NADP+ 2-oxidoreductase; (EC 1.3.1.84), encoded by lcl_NC_052406.1_prot_XP_038990244.1_807. Evidence and GPR from Uniprot or BRENDA
- Adenosine 5-triphosphate + 2 H+, proton + Propanoate <-> Diphosphate, Pyrophosphate + Propionyladenylate in the chloroplast. ATP:propanoate adenylyltransferase (EC 6.2.1.1), encoded by lcl_NC_052405.1_prot_XP_008811062.2_889.
- NADPH + H+, proton + Methylglyoxal -> NADP+ + Hydroxyacetone in the chloroplast. aldose reductase (methylglyoxal) (EC 1.1.1.-), encoded by lcl_NC_052392.1_prot_XP_017700393.2_1116 or lcl_NC_052395.1_prot_XP_038981314.1_379 or lcl_NC_052399.1_prot_XP_008791442.1_2399 or lcl_NC_052399.1_prot_XP_008795045.2_1710 or lcl_NC_052399.1_prot_XP_017699194.1_2400 or lcl_NC_052400.1_prot_XP_008785919.2_1717 or lcl_NC_052400.1_prot_XP_008794107.1_1903 or lcl_NC_052400.1_prot_XP_008794108.1_1904 or lcl_NC_052400.1_prot_XP_008794110.1_1905 or lcl_NC_052407.1_prot_XP_038970546.1_1256 or lcl_NC_052407.1_prot_XP_038970547.1_1257. Imported from aragem model, gpr from Uniprot
- NAD+ + 3-Hydroxypropanoate <-> NADH + H+, proton + 3-Oxopropanoate in the chloroplast. 3-hydroxypropanoate:NAD+ oxidoreductase (EC 1.1.1.59), no gene assigned. Evidence and GPR from Uniprot or BRENDA
- H+, proton + [FA0705] CoA 3:1;O2 [Malonyl-Coenzyme A] -> CO2, carbon dioxide + [FA0705] CoA 2:0 [Acetyl coenzyme A] in the chloroplast. malonyl-CoA carboxy-lyase (acetyl-CoA-forming) (EC 4.1.1.9), encoded by Potri.004G005500 or Potri.011G010400. Evidence and GPR from Uniprot or BRENDA
- (2S,3R)-3-Hydroxybutane-1,2,3-tricarboxylate -> H2O, water + (Z)-But-2-ene-1,2,3-tricarboxylate in the chloroplast. (2S,3R)-3-hydroxybutane-1,2,3-tricarboxylate hydro-lyase (EC 4.2.1.99), encoded by lcl_NC_052393.1_prot_XP_008800034.2_2525 or lcl_NC_052395.1_prot_XP_008804304.2_1987 or lcl_NC_052396.1_prot_XP_038982773.1_1269. Evidence and GPR from Uniprot or BRENDA
- (R)-Methylmalonyl-CoA -> (S)-Methylmalonyl-CoA in the chloroplast. methylmalonyl-CoA epimerase (EC 5.1.99.1), encoded by Potri.018G056200. Evidence and GPR from Uniprot or BRENDA